Metabolism of xenobiotics by cytochrome P450 in Streptococcus sp. HSISB1
Subsystem of 1316409.3 (emmamglass/PATHGENN), a genome-scale metabolic model of Streptococcus sp. HSISB1. It holds 20 reactions and 3 genes.
The model file names no subsystems; reactions are grouped by the subsystem or pathway that their identifiers have in BiGG, VMH, KEGG or MetaCyc, so a group may be only a fragment of its pathway.
The model names genes by KEGG entries, such as hcs:FF32_02025. These are probably homologs, not this organism's own genes.

- 2,3-Epoxyaflatoxin B1 + GSH <=> Aflatoxin B1exo-8,9-epoxide-GSH in the cytosol. glutathione-S-transferase (EC 2.5.1.18), encoded by hcs:FF32_02025 or sar:SAR0971.
- 2,2-Dichlorooxirane + GSH <=> 2-(S-Glutathionyl)acetyl chloride + Cl- + H+ in the cytosol. 1,1-Dichloroethylene-Epoxide:Glutathione S-(Chloroepoxyethyl)Transferase [2-(S-Glutathionyl)Acetyl-Chloride-Forming] (EC 2.5.1.18), encoded by hcs:FF32_02025 or sar:SAR0971.
- TCE + GSH <=> DCVG + H+ + Cl- in the cytosol. Trichloroethene:Glutathione S-(1,2-Dichlorovinyl)Transferase (EC 2.5.1.18), encoded by hcs:FF32_02025 or sar:SAR0971.
- GSH + 2-(S-Glutathionyl)acetyl chloride <=> 2-(S-Glutathionyl)acetyl glutathione + H+ + Cl- in the cytosol. 2-(S-Glutathionyl)Acetyl-Chloride:Glutathione 2-(S-Glutathionyl)Acetyltransferase (EC 2.5.1.18), encoded by hcs:FF32_02025 or sar:SAR0971.
- Chloroacetyl chloride + GSH <=> S-(2-Chloroacetyl)glutathione + H+ + Cl- in the cytosol. Chloroacetyl-Chloride:Glutathione S-Chloroacetyltransferase (EC 2.5.1.18), encoded by hcs:FF32_02025 or sar:SAR0971.
- 1-Nitronaphthalene-5,6-oxide + GSH <=> 1-Nitro-5-hydroxy-6-glutathionyl-5,6-dihydronaphthalene in the cytosol. 1-Nitro-5-Hydroxy-6-Glutathionyl-5,6-Dihydronaphthalene Glutathione-Lyase (Epoxide-Forming) (EC 2.5.1.18), encoded by hcs:FF32_02025 or sar:SAR0971.
- 1-Nitronaphthalene-7,8-oxide + GSH <=> 1-Nitro-7-hydroxy-8-glutathionyl-7,8-dihydronaphthalene in the cytosol. 1-Nitro-7-Hydroxy-8-Glutathionyl-7,8-Dihydronaphthalene Glutathione-Lyase (Epoxide-Forming) (EC 2.5.1.18), encoded by hcs:FF32_02025 or sar:SAR0971.
- Bromobenzene-2,3-oxide + GSH <=> 2,3-Dihydro-2-S-glutathionyl-3-hydroxy bromobenzene in the cytosol. 2,3-Dihydro-2-S-Glutathionyl-3-Hydroxy Bromobenzene Glutathione-Lyase (Epoxide-Forming) (EC 2.5.1.18), encoded by hcs:FF32_02025 or sar:SAR0971.
- Benzo[a]pyrene-cis-7,8-dihydrodiol + GSH <=> 7,8-Dihydro-7-hydroxy-8-S-glutathionyl-benzo[a]pyrene + H2O in the cytosol. 7,8-dihydro-7-hydroxy-8-S-glutathionyl-benzo[a]pyrene hydrolase (EC 2.5.1.18), encoded by hcs:FF32_02025 or sar:SAR0971.
- (1S,2R)-Naphthalene epoxide + GSH <=> (1S)-Hydroxy-(2S)-glutathionyl-1,2-dihydronaphthalene in the cytosol. (1S)-Hydroxy-(2S)-Glutathionyl-1,2-Dihydronaphthalene Glutathione-Lyase (Epoxide-Forming) (EC 2.5.1.18), encoded by hcs:FF32_02025 or sar:SAR0971.
- 2,2-Dichloroacetaldehyde + GSH <=> S-(2,2-Dichloro-1-hydroxy)ethyl glutathione in the cytosol. S-(2,2-Dichloro-1-Hydroxy)Ethyl-Glutathione 2,2-Dichloroacetaldehyde-Lyase (Glutathione-Forming) (EC 2.5.1.18), encoded by hcs:FF32_02025 or sar:SAR0971.
- Benzo[a]pyrene-4,5-oxide + GSH <=> 4,5-Dihydro-4-hydroxy-5-S-glutathionyl-benzo[a]pyrene in the cytosol. 4,5-Dihydro-4-Hydroxy-5-S-Glutathionyl-Benzo[A]Pyrene Glutathione-Lyase (Epoxide-Forming) (EC 2.5.1.18), encoded by hcs:FF32_02025 or sar:SAR0971.
- 2-Bromoacetaldehyde + GSH <=> HBr + S-(Formylmethyl)glutathione + H+ in the cytosol. 2-Bromoacetaldehyde:Glutathione S-(Formylmethyl)Transferase (EC 2.5.1.18), encoded by hcs:FF32_02025 or sar:SAR0971.
- 1,2-Dibromoethane + GSH <=> Glutathione episulfonium ion + H+ + 2 HBr in the cytosol. 1,2-Dibromoethane:Glutathione Ethylenetransferase (EC 2.5.1.18), encoded by hcs:FF32_02025 or sar:SAR0971.
- GSH + (1S,2R)-Naphthalene epoxide <=> (1R)-Glutathionyl-(2R)-hydroxy-1,2-dihydronaphthalene in the cytosol. (1R)-Glutathionyl-(2R)-Hydroxy-1,2-Dihydronaphthalene Glutathione-Lyase (Epoxide-Forming) (EC 2.5.1.18), encoded by hcs:FF32_02025 or sar:SAR0971.
- Bromobenzene-3,4-oxide + GSH <=> 3,4-Dihydro-3-hydroxy-4-S-glutathionyl bromobenzene in the cytosol. 3,4-Dihydro-3-Hydroxy-4-S-Glutathionyl Bromobenzene Glutathione-Lyase (Epoxide-Forming) (EC 2.5.1.18), encoded by hcs:FF32_02025 or sar:SAR0971.
- GSH + 1-Nitronaphthalene-5,6-oxide <=> 1-Nitro-5-glutathionyl-6-hydroxy-5,6-dihydronaphthalene in the cytosol. 1-Nitro-5-Glutathionyl-6-Hydroxy-5,6-Dihydronaphthalene Glutathione-Lyase (Epoxide-Forming) (EC 2.5.1.18), encoded by hcs:FF32_02025 or sar:SAR0971.
- (1R,2S)-Naphthalene epoxide + GSH <=> (1R)-Hydroxy-(2R)-glutathionyl-1,2-dihydronaphthalene in the cytosol. (1R)-Hydroxy-(2R)-Glutathionyl-1,2-Dihydronaphthalene Glutathione-Lyase (Epoxide-Forming) (EC 2.5.1.18), encoded by hcs:FF32_02025 or sar:SAR0971.
- GSH + 1-Nitronaphthalene-7,8-oxide <=> 1-Nitro-7-glutathionyl-8-hydroxy-7,8-dihydronaphthalene in the cytosol. 1-Nitro-7-Glutathionyl-8-Hydroxy-7,8-Dihydronaphthalene Glutathione-Lyase (Epoxide-Forming) (EC 2.5.1.18), encoded by hcs:FF32_02025 or sar:SAR0971.
- Chloral hydrate + NADH + H+ <=> Trichloroethanol + H2O + NAD in the cytosol. Trichloroethanol:NAD+ oxidoreductase (EC 1.1.1.1), encoded by sga:GALLO_1932.

Genes: hcs:FF32_02025, sar:SAR0971, sga:GALLO_1932